Reactions with no subsystem in Burkholderia cepacia (part 1 of 3)
Subsystem of 292.0 (lanl/friendlyNets), a genome-scale metabolic model of Burkholderia cepacia. It holds 355 reactions and 306 genes.

reaction | equation | compartment | EC | gene rule | PMID
rxn05250_c0: FACOAL160(ISO) | fa6 + ATP + CoA -> AMP + fa6coa + PPi | cytosol | 6.2.1.3 | WP_069254710.1 or WP_069254586.1 or WP_069253113.1 or WP_059677793.1 or WP_069253751.1 or WP_021159923.1 or WP_059708046.1 or WP_069253116.1 or WP_059518803.1 | -
rxn02632_c0: (S,S)-Butane-2,3-diol:NAD+ oxidoreductase | (S,S)-2,3-Butanediol + NAD <-> (S)-Acetoin + NADH + H+ | cytosol | - | BURCE16_RS20480 | -
rxn05457_c0: [Acyl-carrier-protein] acetyltransferase | Myristoyl-ACP + CoA <-> Myristoyl-CoA + ACP | cytosol | - | WP_042975162.1 or WP_069253359.1 | -
rxn05459_c0: stearyl-ACP:[acyl-carrier-protein] transferase | Octodecanoyl-ACP + CoA + H+ <-> strcoa + ACP | cytosol | 2.3.1.3 | WP_042975162.1 or WP_069253359.1 | -
rxn08017_c0: acyl-[acyl-carrier-protein] synthetase  (n-C16:1) | ATP + ACP + hexadecenoate -> Hexadecenoyl-ACP + PPi + AMP + 2 H+ | cytosol | 6.2.1.20 | WP_006490451.1 or WP_059674722.1 or acpP or WP_059652469.1 | -
rxn08016_c0: palmitate-[acyl-carrier-protein] ligase | ATP + Palmitate + ACP -> Palmitoyl-ACP + PPi + AMP + 2 H+ | cytosol | 6.2.1.20 | WP_059652469.1 | -
rxn08549_c0: glycerol-3-phosphate acyltransferase (C16:0) | 2 H+ + Glycerol-3-phosphate + Palmitoyl-ACP -> ACP + 1-hexadecanoyl-sn-glycerol 3-phosphate | cytosol | 2.3.1.15 | WP_006490451.1 or WP_059674722.1 or acpP | -
rxn08022_c0: acyl-[acyl-carrier-protein] synthetase  (n-C8:0) | octanoate + ATP + ACP -> Octanoyl-ACP + PPi + AMP + H+ | cytosol | 6.2.1.20, 6.2.1.47 | WP_059652469.1 | -
rxn08020_c0: laurate-[acyl-carrier-protein] ligase | ATP + ddca + ACP -> PPi + AMP + H+ + Dodecanoyl-ACP | cytosol | 6.2.1.20 | WP_006490451.1 or WP_059674722.1 or acpP or WP_059652469.1 | -
rxn08546_c0: glycerol-3-phosphate acyltransferase (C12:0) | Glycerol-3-phosphate + Dodecanoyl-ACP -> ACP + 1-dodecanoyl-sn-glycerol 3-phosphate | cytosol | 2.3.1.15 | WP_006490451.1 or WP_059674722.1 or acpP | -
rxn08015_c0: acyl-[acyl-carrier-protein] synthetase  (n-C14:1) | ATP + ACP + tetradecenoate -> PPi + AMP + 2 H+ + Tetradecenoyl-ACP | cytosol | 6.2.1.20 | WP_006490451.1 or WP_059674722.1 or acpP | -
rxn08548_c0: glycerol-3-phosphate acyltransferase (C14:1) | Tetradecenoyl-ACP + 2 H+ + Glycerol-3-phosphate -> ACP + 1-tetradec-7-enoyl-sn-glycerol 3-phosphate | cytosol | 2.3.1.15 | WP_006490451.1 or WP_059674722.1 or acpP | -
bio1: biomass | 0.00280616 Siroheme + 0.0250106 core oligosaccharide lipid A + 0.0311453 Stearoylcardiolipin (B. subtilis) + 0.00280616 Calomide + 0.00280616 Tetrahydrofolate + 0.00280616 Ubiquinone-8 + 0.00280616 Heme + 0.00280616 Fe2+ + 0.0250106 Peptidoglycan polymer (n subunits) + 0.00280616 Menaquinone 8 + 0.00280616 Riboflavin + 0.00280616 NAD + 40.1102 ATP + 0.219088 L-Glutamate + 0.0908319 UTP + 0.00280616 FMN + 0.00280616 Spermidine + 0.00280616 CoA + 0.0311453 phosphatidylethanolamine dioctadecanoyl + 0.0311453 Phosphatidylglycerol dioctadecanoyl + 0.00280616 Sulfate + 0.427934 L-Alanine + DNA replication + 0.00280616 Mn2+ + 0.00280616 Zn2+ + 0.211073 L-Threonine + 0.00280616 10-Formyltetrahydrofolate + 0.00280616 Pyridoxal phosphate + 0.00280616 BIOT + 0.00280616 ACP + 0.246697 L-Arginine + 0.00280616 S-Adenosyl-L-methionine + 0.0157642 TTP + Protein biosynthesis + 0.135407 GTP + 0.375389 L-Leucine + 0.00280616 GSH + 0.00280616 Co2+ + 0.00280616 Cu2+ + 0.200831 L-Aspartate + 0.184355 L-Proline + 0.0841036 CTP + 0.00280616 2-Demethylmenaquinone 8 + 0.241799 L-Isoleucine + 0.219088 L-Glutamine + 0.00280616 NADP + 0.00280616 5-Methyltetrahydrofolate + 0.00280616 Ca2+ + 0.50987 Glycine + 0.154519 L-Phenylalanine + RNA transcription + 0.00280616 Putrescine + 0.0162769 dCTP + 0.200831 L-Asparagine + 0.127801 L-Methionine + 0.00280616 UDP-N-acetylglucosamine + 0.0157642 dATP + 0.00280616 Cl- + 0.352233 L-Valine + 0.0250106 Bactoprenyl diphosphate + 0.120677 L-Tyrosine + 0.0472019 L-Tryptophan + 0.0162769 dGTP + 0.00280616 fe3 + 0.0761465 L-Cysteine + 0.00280616 TPP + 0.0792636 L-Histidine + 35.5403 H2O + 0.00280616 FAD + 0.179456 L-Serine + 0.00280616 K+ + 0.285438 L-Lysine + 0.00280616 Mg -> Biomass + 0.00280616 apo-ACP + 40 ADP + 40 H+ + 0.4846 PPi + 39.9972 Phosphate + 0.00280616 Dimethylbenzimidazole + 0.0250106 Peptidoglycan polymer (n-1 subunits) + 0.00280616 Cobinamide | cytosol | - | - | -
rxn10195_c0: Teichoic acid (glucose substituted) export | Prenol-45n teichoic acid-glucose substituted + Peptidoglycan polymer (n-1 subunits) <-> glycerol teichoic acid (n=45), linked, glucose substituted + H+ + Undecaprenylphosphate | cytosol | 3.6.3.40 | WP_069253274.1 | -
rxn10194_c0: Teichoic acid (unsubstituted) export | Prenol-45n teichoic acid + Peptidoglycan polymer (n-1 subunits) <-> glycerol teichoic acid (n=45), linked, unsubstituted + H+ + Undecaprenylphosphate | cytosol | 3.6.3.40 | WP_069253274.1 | -
rxn10196_c0: Teichoic acid (D-alanine substituted) export | Prenol-45n teichoic acid-alanine substituted + Peptidoglycan polymer (n-1 subunits) <-> glycerol teichoic acid (n=45), linked, D-ala substituted + H+ + Undecaprenylphosphate | cytosol | 3.6.3.40 | WP_069253274.1 | -
rxn10199_c0: Peptidoglycan subunit synthesis | Undecaprenyl-diphospho-N-acetylmuramoyl--N-acetylglucosamine-L-ala-D-glu-meso-2-6-diaminopimeloyl-D-ala-D-ala + Peptidoglycan polymer (n-1 subunits) <-> Bactoprenyl diphosphate + Peptidoglycan polymer (n subunits) | cytosol | - | WP_059859847.1 or WP_069254916.1 or WP_069254506.1 or WP_059687357.1 or WP_069254623.1 or WP_069254957.1 or WP_059676102.1 | -
rxn08798_c0: Lysophospholipase L1 (2-acylglycerophosphotidate, n-C14:1) (periplasm) | 1-tetradec-7-enoyl-sn-glycerol 3-phosphate + H2O -> 2 H+ + Glycerol-3-phosphate + tetradecenoate | cytosol | 3.1.1.5 | WP_257785781.1 or WP_059860332.1 | -
rxn10262_c0: isopentadecanoyl-CDPdiacylglycerol:sn-glycerol-3-phosphate 3-phosphatidyltransferase | Glycerol-3-phosphate + CDP-1,2-diisopentadecanoylglycerol <-> Diisopentadecanoylphosphatidylglycerophosphate + CMP | cytosol | 2.7.8.5 | pgsA | -
rxn10268_c0: isopentadecanoyl-Phosphatidylglycerophosphate phosphohydrolase | H2O + Diisopentadecanoylphosphatidylglycerophosphate -> Diisopentadecanoylphosphatidylglycerol + Phosphate + H+ | cytosol | 3.1.3.27 | WP_021161867.1 | -
rxn08817_c0: Lysophospholipase L2 (2-acylglycerophosphotidate, n-C12:0) | 2-dodecanoyl-sn-glycerol 3-phosphate + H2O <-> ddca + 2 H+ + Glycerol-3-phosphate | cytosol | 3.1.1.5 | WP_257785781.1 or WP_059860332.1 | -
rxn08796_c0: Lysophospholipase L1 (2-acylglycerophosphotidate, n-C12:0) (periplasm) | 1-dodecanoyl-sn-glycerol 3-phosphate + H2O <-> H+ + Glycerol-3-phosphate + ddca | cytosol | 3.1.1.5 | WP_257785781.1 or WP_059860332.1 | -
rxn08823_c0: Lysophospholipase L2 (2-acylglycerophosphotidate, n-C18:1) | 2-octadec-11-enoyl-sn-glycerol 3-phosphate + H2O <-> 2 H+ + Glycerol-3-phosphate + octadecenoate | cytosol | 3.1.1.5 | WP_257785781.1 or WP_059860332.1 | -
rxn08802_c0: Lysophospholipase L1 (2-acylglycerophosphotidate, n-C18:1) (periplasm) | 1-octadec-11-enoyl-sn-glycerol 3-phosphate + H2O <-> 2 H+ + Glycerol-3-phosphate + octadecenoate | cytosol | 3.1.1.5 | WP_257785781.1 or WP_059860332.1 | -
rxn10263_c0: anteisopentadecanoyl-CDPdiacylglycerol:sn-glycerol-3-phosphate 3-phosphatidyltransferase | Glycerol-3-phosphate + CDP-1,2-dianteisopentadecanoylglycerol <-> Dianteisopentadecanoylphosphatidylglycerophosphate + CMP | cytosol | 2.7.8.5 | pgsA | -
rxn10269_c0: anteisopentadecanoyl-Phosphatidylglycerophosphate phosphohydrolase | H2O + Dianteisopentadecanoylphosphatidylglycerophosphate -> Dianteisopentadecanoylphosphatidylglycerol + Phosphate + H+ | cytosol | 3.1.3.27 | WP_021161867.1 | -
rxn08799_c0: Lysophospholipase L1 (2-acylglycerophosphotidate, n-C16:0) (periplasm) | 1-hexadecanoyl-sn-glycerol 3-phosphate + H2O <-> 2 H+ + Glycerol-3-phosphate + Palmitate | cytosol | 3.1.1.5 | WP_257785781.1 or WP_059860332.1 | -
rxn09111_c0: Phosphatidylglycerol synthase (n-C16:0) | CDP-1,2-dihexadecanoylglycerol + Glycerol-3-phosphate <-> Phosphatidylglycerophosphate dihexadecanoyl + CMP | cytosol | 2.7.8.5 | pgsA | -
rxn09104_c0: phosphatidylglycerol phosphate phosphatase (n-C16:0) | H2O + Phosphatidylglycerophosphate dihexadecanoyl -> Phosphate + H+ + Phosphatidylglycerol dihexadecanoyl | cytosol | 3.1.3.27 | WP_021161867.1 | -
rxn08120_c0: apolipoprotein N-acyltransferase (phosphatidylglycerol, periplasm) | Phosphatidylglycerol dihexadecanoyl + applipoprotein <-> 2-Acyl-sn-glycero-3-phosphoglycerol hexadecanoyl + H+ + Lipoprotein | cytosol | - | WP_069253774.1 | -
rxn08119_c0: apolipoprotein N-acyltransferase (phosphatidylethanolamine, periplasm) | applipoprotein + phosphatidylethanolamine dihexadecanoyl <-> Lipoprotein + H+ + 2-Acyl-sn-glycero-3-phosphoethanolamine (n-C16:0) | cytosol | - | WP_069253774.1 | -
rxn08841_c0: Lysophospholipase L2 (2-acylglycerophosphoethanolamine, n-C16:0) | 2-Acyl-sn-glycero-3-phosphoethanolamine (n-C16:0) + H2O <-> Palmitate + H+ + Glycerophosphoethanolamine | cytosol | 3.1.1.5 | WP_257785781.1 or WP_059860332.1 | -
rxn07963_c0: 2-acyl-glycerophospho-glycerol acyltransferase (n-C16:0) | ATP + Palmitate + 2-Acyl-sn-glycero-3-phosphoglycerol hexadecanoyl -> PPi + AMP + H+ + Phosphatidylglycerol dihexadecanoyl | cytosol | 2.3.1.40 | WP_059652469.1 | -
rxn07949_c0: 2-acyl-glycerophospho-ethanolamine acyltransferase (n-C16:0) | ATP + Palmitate + 2-Acyl-sn-glycero-3-phosphoethanolamine (n-C16:0) -> PPi + AMP + H+ + phosphatidylethanolamine dihexadecanoyl | cytosol | 2.3.1.40 | WP_059652469.1 | -
rxn08820_c0: Lysophospholipase L2 (2-acylglycerophosphotidate, n-C16:0) | 2-hexadecanoyl-sn-glycerol 3-phosphate + H2O <-> 2 H+ + Glycerol-3-phosphate + Palmitate | cytosol | 3.1.1.5 | WP_257785781.1 or WP_059860332.1 | -
rxn09114_c0: Phosphatidylglycerol synthase (n-C18:1) | CDP-1,2-dioctadec-11-enoylglycerol + Glycerol-3-phosphate <-> Phosphatidylglycerophosphate dioctadec-11-enoyl + CMP | cytosol | 2.7.8.5 | pgsA | -
rxn09107_c0: phosphatidylglycerol phosphate phosphatase (n-C18:1) | H2O + Phosphatidylglycerophosphate dioctadec-11-enoyl -> Phosphate + H+ + Phosphatidylglycerol dioctadec-11-enoyl | cytosol | 3.1.3.27 | WP_021161867.1 | -
rxn08822_c0: Lysophospholipase L2 (2-acylglycerophosphotidate, n-C18:0) | 2-octadecanoyl-sn-glycerol 3-phosphate + H2O <-> 2 H+ + Glycerol-3-phosphate + ocdca | cytosol | 3.1.1.5 | WP_257785781.1 or WP_059860332.1 | -
rxn08801_c0: Lysophospholipase L1 (2-acylglycerophosphotidate, n-C18:0) (periplasm) | 1-octadecanoyl-sn-glycerol 3-phosphate + H2O <-> H+ + Glycerol-3-phosphate + ocdca | cytosol | 3.1.1.5 | WP_257785781.1 or WP_059860332.1 | -
rxn10264_c0: isohexadecanoyl-CDPdiacylglycerol:sn-glycerol-3-phosphate 3-phosphatidyltransferase | Glycerol-3-phosphate + CDP-1,2-diisohexadecanoylglycerol <-> CMP + Diisohexadecanoylphosphatidylglycerophosphate | cytosol | 2.7.8.5 | pgsA | -
rxn10270_c0: isohexadecanoyl-Phosphatidylglycerophosphate phosphohydrolase | Diisohexadecanoylphosphatidylglycerophosphate + H2O -> Diisohexadecanoylphosphatidylglycerol + Phosphate + H+ | cytosol | 3.1.3.27 | WP_021161867.1 | -
rxn08821_c0: Lysophospholipase L2 (2-acylglycerophosphotidate, n-C16:1) | 2-hexadec-9-enoyl-sn-glycerol 3-phosphate + H2O <-> 2 H+ + Glycerol-3-phosphate + hexadecenoate | cytosol | 3.1.1.5 | WP_257785781.1 or WP_059860332.1 | -
rxn08557_c0: glycerol-3-phosphate dehydrogenase (menaquinone-8) | Glycerol-3-phosphate + Menaquinone 8 -> Glycerone-phosphate + Menaquinol 8 | cytosol | 1.1.99.5 | WP_048025980.1 | -
rxn00743_c0: Glycerone phosphate phosphohydrolase (alkaline optimum) | H2O + Glycerone-phosphate -> Phosphate + Glycerone | cytosol | 3.1.3.1, 3.1.3.2 | WP_021159396.1 or WP_059498231.1 or WP_269466141.1 or WP_059553733.1 | -
rxn08527_c0: fumarate reductase | Fumarate + Menaquinol 8 <-> Succinate + Menaquinone 8 | cytosol | 1.3.99.1 | sdhD and WP_069254341.1 | -
rxn08528_c0: fumarate reductase | Fumarate + 2-Demethylmenaquinol 8 <-> Succinate + 2-Demethylmenaquinone 8 | cytosol | 1.3.99.1 | sdhD and WP_069254341.1 | -
rxn08976_c0: quinone reductase | 2-Demethylmenaquinone 8 + NADH + H+ -> 2-Demethylmenaquinol 8 + NAD | cytosol | 1.6.5.2, 1.6.5.3 | WP_042975832.1 or WP_069254032.1 or WP_059490120.1 | -
rxn08657_c0: Glycolate oxidase | Glycolate + 2-Demethylmenaquinone 8 -> Glyoxalate + 2-Demethylmenaquinol 8 | cytosol | - | (WP_060228918.1 or WP_021163857.1) and (WP_069255095.1 or glcE) and (glcF or WP_069255096.1) | -
rxn05734_c0: aldehyde dehydrogenase (glyoxylate, NAD) | H2O + NAD + Glyoxalate <-> Oxalate + NADH + 2 H+ | cytosol | - | BURCE16_RS13225 or WP_059468450.1 or exaC or WP_069254135.1 or WP_069254717.1 or WP_021163513.1 or WP_069254732.1 or WP_069254718.1 or WP_069254755.1 or WP_069254703.1 or BURCE16_RS29270 | -
rxn08655_c0: Glycolate oxidase | Glycolate + Ubiquinone-8 <-> Glyoxalate + Ubiquinol-8 | cytosol | - | (WP_060228918.1 or WP_021163857.1) and (WP_069255095.1 or glcE) and (glcF or WP_069255096.1) | -
rxn23589_c0: RXN-13329 | NH3 + Glyoxalate -> H2O + Iminoglycine | cytosol | - | - | -
rxn10094_c0: S-adenosylmethione:2-demethylmenaquinone methyltransferase | S-Adenosyl-L-methionine + 2-Demethylmenaquinone 8 -> S-Adenosyl-homocysteine + H+ + Menaquinone 8 | cytosol | - | - | -
rxn04016_c0: S-adenosyl-L-methionine:(E)-prop-1-ene-1,2,3-tricarboxylate 2'-O-methyltransferase | trans-Aconitate + S-Adenosyl-L-methionine <-> (E)-3-(Methoxycarbonyl)pent-2-enedioate + S-Adenosyl-homocysteine | cytosol | 2.1.1.144 | WP_069255118.1 | -
rxn08971_c0: NADH dehydrogenase (menaquinone-8 & 0 protons) | Menaquinone 8 + NADH + H+ -> Menaquinol 8 + NAD | cytosol | 1.6.5.3 | WP_042975832.1 or WP_069254032.1 or WP_059490120.1 | -
rxn08336_c0: dihydroorotic acid (menaquinone-8) | S-Dihydroorotate + Menaquinone 8 -> Orotate + Menaquinol 8 | cytosol | 1.3.3.1 | BURCE16_RS07855 | -
rxn08901_c0: Malate dehydrogenase (menaquinone 8 as acceptor) | L-Malate + Menaquinone 8 -> Oxaloacetate + Menaquinol 8 | cytosol | 1.1.99.16 | WP_196774557.1 | -
rxn04011_c0: threo-3-hydroxy-L-aspartate ammonia-lyase | L-threo-3-Hydroxyaspartate <-> NH3 + Oxaloacetate | cytosol | 4.3.1.16 | WP_069254560.1 | -
rxn08793_c0: L-Lactate dehydrogenase (menaquinone) | L-Lactate + Menaquinone 8 -> Pyruvate + Menaquinol 8 | cytosol | 1.1.2.3 | WP_081052765.1 or WP_069253928.1 | -
rxn00460_c0: UTP:pyruvate 2-O-phosphotransferase | UTP + Pyruvate -> UDP + Phosphoenolpyruvate + H+ | cytosol | 2.7.1.40 | pyk | -
rxn00411_c0: CTP:pyruvate 2-O-phosphotransferase | Pyruvate + CTP -> Phosphoenolpyruvate + H+ + CDP | cytosol | 2.7.1.40 | pyk | -
rxn08656_c0: Glycolate oxidase | Glycolate + Menaquinone 8 -> Glyoxalate + Menaquinol 8 | cytosol | - | (WP_060228918.1 or WP_021163857.1) and (WP_069255095.1 or glcE) and (glcF or WP_069255096.1) | -
rxn09113_c0: Phosphatidylglycerol synthase (n-C18:0) | Glycerol-3-phosphate + CDP-1,2-dioctadecanoylglycerol <-> CMP + Phosphatidylglycerophosphate dioctadecanoyl | cytosol | 2.7.8.5 | pgsA | -
rxn09106_c0: phosphatidylglycerol phosphate phosphatase (n-C18:0) | Phosphatidylglycerophosphate dioctadecanoyl + H2O -> Phosphate + H+ + Phosphatidylglycerol dioctadecanoyl | cytosol | 3.1.3.27 | WP_021161867.1 | -
rxn10336_c0: stearoyl-cardiolipin synthase | 2 Phosphatidylglycerol dioctadecanoyl -> Glycerol + Stearoylcardiolipin (B. subtilis) | cytosol | - | - | -
rxn09110_c0: Phosphatidylglycerol synthase (n-C14:1) | Glycerol-3-phosphate + CDP-1,2-ditetradec-7-enoylglycerol <-> CMP + Phosphatidylglycerophosphate ditetradec-7-enoyl | cytosol | 2.7.8.5 | pgsA | -
rxn09103_c0: phosphatidylglycerol phosphate phosphatase (n-C14:1) | Phosphatidylglycerophosphate ditetradec-7-enoyl + H2O -> Phosphatidylglycerol ditetradec-7-enoyl + Phosphate + H+ | cytosol | 3.1.3.27 | WP_021161867.1 | -
rxn08818_c0: Lysophospholipase L2 (2-acylglycerophosphotidate, n-C14:0) | 2-tetradecanoyl-sn-glycerol 3-phosphate + H2O <-> 2 H+ + Glycerol-3-phosphate + Myristic acid | cytosol | 3.1.1.5 | WP_257785781.1 or WP_059860332.1 | -
rxn08668_c0: Glycerophosphodiester phosphodiesterase (Glycerophosphoserine) | Glycerophosphoserine + H2O <-> L-Serine + H+ + Glycerol-3-phosphate | cytosol | 3.1.4.46 | WP_059674823.1 or WP_059676752.1 | -
rxn10231_c0: isohexadecanoyl-CDPdiacylglycerol-serine O-phosphatidyltransferase | CDP-1,2-diisohexadecanoylglycerol + L-Serine -> Diisohexadecanoylphosphatidylserine + CMP + 2 H+ | cytosol | 2.7.8.8 | pssA | -
rxn10237_c0: isohexadecanoyl-phosphatidylserine decarboxylase | 2 H+ + Diisohexadecanoylphosphatidylserine -> Diisohexadecanoylphosphatidylethanolamine + CO2 | cytosol | 4.1.1.65 | WP_027784995.1 | -
rxn10228_c0: isotetradecanoyl-CDPdiacylglycerol-serine O-phosphatidyltransferase | CDP-1,2-diisotetradecanoylglycerol + L-Serine -> Diisotetradecanoylphosphatidylserine + CMP + 2 H+ | cytosol | 2.7.8.8 | pssA | -
rxn10234_c0: isotetradecanoyl-phosphatidylserine decarboxylase | 2 H+ + Diisotetradecanoylphosphatidylserine -> Diisotetradecanoylphosphatidylethanolamine + CO2 | cytosol | 4.1.1.65 | WP_027784995.1 | -
rxn00953_c0: L-Serine hydro-lyase (adding homocysteine) | Homocysteine + L-Serine <-> Cystathionine + H2O | cytosol | 4.2.1.22 | BURCE16_RS09150 | -
rxn00950_c0: Cystathionine L-homocysteine-lyase (deaminating) | H2O + Cystathionine -> NH3 + Pyruvate + Homocysteine | cytosol | 4.4.1.8 | WP_081332262.1 or WP_059816952.1 or WP_069254166.1 | -
rxn09206_c0: Phosphatidylserine syntase (n-C14:0) | CDP-1,2-ditetradecanoylglycerol + L-Serine -> phosphatidylserine ditetradecanoyl + CMP + 2 H+ | cytosol | 2.7.8.8 | pssA | -
rxn09198_c0: Phosphatidylserine decarboxylase (n-C14:0) | 2 H+ + phosphatidylserine ditetradecanoyl -> phosphatidylethanolamine ditetradecanoyl + CO2 | cytosol | 4.1.1.65 | WP_027784995.1 | -
rxn09209_c0: Phosphatidylserine syntase (n-C16:1) | CDP-1,2-dihexadec-9-enoylglycerol + L-Serine -> phosphatidylserine dihexadec-9-enoyl + CMP + 2 H+ | cytosol | 2.7.8.8 | pssA | -
rxn09201_c0: Phosphatidylserine decarboxylase (n-C16:1) | 2 H+ + phosphatidylserine dihexadec-9-enoyl -> phosphatidylethanolamine dihexadec-9enoyl + CO2 | cytosol | 4.1.1.65 | WP_027784995.1 | -
rxn10230_c0: anteisopentadecanoyl-CDPdiacylglycerol-serine O-phosphatidyltransferase | CDP-1,2-dianteisopentadecanoylglycerol + L-Serine -> Dianteisopentadecanoylphosphatidylserine + CMP + 2 H+ | cytosol | 2.7.8.8 | pssA | -
rxn10236_c0: anteisopentadecanoyl-phosphatidylserine decarboxylase | 2 H+ + Dianteisopentadecanoylphosphatidylserine -> Dianteisopentadecanoylphosphatidylethanolamine + CO2 | cytosol | 4.1.1.65 | WP_027784995.1 | -
rxn10227_c0: anteisoheptadecanoyl-CDPdiacylglycerol-serine O-phosphatidyltransferase | CDP-1,2-dianteisoheptadecanoylglycerol + L-Serine -> Dianteisoheptadecanoylphosphatidylserine + CMP + 2 H+ | cytosol | 2.7.8.8 | pssA | -
rxn10233_c0: anteisoheptadecanoyl-phosphatidylserine decarboxylase | 2 H+ + Dianteisoheptadecanoylphosphatidylserine -> Dianteisoheptadecanoylphosphatidylethanolamine + CO2 | cytosol | 4.1.1.65 | WP_027784995.1 | -
rxn09210_c0: Phosphatidylserine syntase (n-C18:0) | L-Serine + CDP-1,2-dioctadecanoylglycerol -> CMP + 2 H+ + phosphatidylserine dioctadecanoyl | cytosol | 2.7.8.8 | pssA | -
rxn09202_c0: Phosphatidylserine decarboxylase (n-C18:0) | phosphatidylserine dioctadecanoyl + 2 H+ -> CO2 + phosphatidylethanolamine dioctadecanoyl | cytosol | 4.1.1.65 | WP_027784995.1 | -
rxn09205_c0: Phosphatidylserine syntase (n-C12:0) | L-Serine + CDP-1,2-didodecanoylglycerol -> CMP + 2 H+ + phosphatidylserine didodecanoyl | cytosol | 2.7.8.8 | pssA | -
rxn09197_c0: Phosphatidylserine decarboxylase (n-C12:0) | phosphatidylserine didodecanoyl + 2 H+ -> phosphatidylethanolamine didodecanoyl + CO2 | cytosol | 4.1.1.65 | WP_027784995.1 | -
rxn10229_c0: isopentadecanoyl-CDPdiacylglycerol-serine O-phosphatidyltransferase | L-Serine + CDP-1,2-diisopentadecanoylglycerol -> CMP + 2 H+ + Diisopentadecanoylphosphatidylserine | cytosol | 2.7.8.8 | pssA | -
rxn10235_c0: isopentadecanoyl-phosphatidylserine decarboxylase | Diisopentadecanoylphosphatidylserine + 2 H+ -> Diisopentadecanoylphosphatidylethanolamine + CO2 | cytosol | 4.1.1.65 | WP_027784995.1 | -
rxn10226_c0: isoheptadecanoyl-CDPdiacylglycerol-serine O-phosphatidyltransferase | CDP-1,2-diisoheptadecanoylglycerol + L-Serine -> Diisoheptadecanoylphosphatidylserine + CMP + 2 H+ | cytosol | 2.7.8.8 | pssA | -
rxn10232_c0: isoheptadecanoyl-phosphatidylserine decarboxylase | 2 H+ + Diisoheptadecanoylphosphatidylserine -> Diisoheptadecanoylphosphatidylethanolamine + CO2 | cytosol | 4.1.1.65 | WP_027784995.1 | -
rxn09211_c0: Phosphatidylserine syntase (n-C18:1) | L-Serine + CDP-1,2-dioctadec-11-enoylglycerol -> phosphatidylserine dioctadec-11-enoyl + CMP + 2 H+ | cytosol | 2.7.8.8 | pssA | -
rxn09203_c0: Phosphatidylserine decarboxylase (n-C18:1) | 2 H+ + phosphatidylserine dioctadec-11-enoyl -> CO2 + phosphatidylethanolamine dioctadec-11-enoyl | cytosol | 4.1.1.65 | WP_027784995.1 | -
rxn09207_c0: Phosphatidylserine syntase (n-C14:1) | L-Serine + CDP-1,2-ditetradec-7-enoylglycerol -> CMP + 2 H+ + phosphatidylserine ditetradec-7-enoyl | cytosol | 2.7.8.8 | pssA | -
rxn09199_c0: Phosphatidylserine decarboxylase (n-C14:1) | phosphatidylserine ditetradec-7-enoyl + 2 H+ -> CO2 + phosphatidylethanolamine ditetradec-7-enoyl | cytosol | 4.1.1.65 | WP_027784995.1 | -
rxn09208_c0: Phosphatidylserine syntase (n-C16:0) | L-Serine + CDP-1,2-dihexadecanoylglycerol -> CMP + 2 H+ + phosphatidylserine dihexadecanoyl | cytosol | 2.7.8.8 | pssA | -
rxn09200_c0: Phosphatidylserine decarboxylase (n-C16:0) | phosphatidylserine dihexadecanoyl + 2 H+ -> CO2 + phosphatidylethanolamine dihexadecanoyl | cytosol | 4.1.1.65 | WP_027784995.1 | -
rxn10260_c0: anteisoheptadecanoyl-CDPdiacylglycerol:sn-glycerol-3-phosphate 3-phosphatidyltransferase | Glycerol-3-phosphate + CDP-1,2-dianteisoheptadecanoylglycerol <-> CMP + Dianteisoheptadecanoylphosphatidylglycerophosphate | cytosol | 2.7.8.5 | pgsA | -
rxn10266_c0: anteisoheptadecanoyl-Phosphatidylglycerophosphate phosphohydrolase | Dianteisoheptadecanoylphosphatidylglycerophosphate + H2O -> Dianteisoheptadecanoylphosphatidylglycerol + Phosphate + H+ | cytosol | 3.1.3.27 | WP_021161867.1 | -
rxn09109_c0: Phosphatidylglycerol synthase (n-C14:0) | Glycerol-3-phosphate + CDP-1,2-ditetradecanoylglycerol <-> CMP + Phosphatidylglycerophosphate ditetradecanoyl | cytosol | 2.7.8.5 | pgsA | -
rxn09102_c0: phosphatidylglycerol phosphate phosphatase (n-C14:0) | Phosphatidylglycerophosphate ditetradecanoyl + H2O -> Phosphatidylglycerol ditetradecanoyl + Phosphate + H+ | cytosol | 3.1.3.27 | WP_021161867.1 | -
rxn10259_c0: isoheptadecanoyl-CDPdiacylglycerol:sn-glycerol-3-phosphate 3-phosphatidyltransferase | Glycerol-3-phosphate + CDP-1,2-diisoheptadecanoylglycerol <-> CMP + Diisoheptadecanoylphosphatidylglycerophosphate | cytosol | 2.7.8.5 | pgsA | -
rxn10265_c0: isoheptadecanoyl-Phosphatidylglycerophosphate phosphohydrolase | Diisoheptadecanoylphosphatidylglycerophosphate + H2O -> Diisoheptadecanoylphosphatidylglycerol + Phosphate + H+ | cytosol | 3.1.3.27 | WP_021161867.1 | -
rxn08800_c0: Lysophospholipase L1 (2-acylglycerophosphotidate, n-C16:1) (periplasm) | 1-hexadec-9-enoyl-sn-glycerol 3-phosphate + H2O <-> 2 H+ + Glycerol-3-phosphate + hexadecenoate | cytosol | 3.1.1.5 | WP_257785781.1 or WP_059860332.1 | -
rxn10261_c0: isotetradecanoyl-CDPdiacylglycerol:sn-glycerol-3-phosphate 3-phosphatidyltransferase | Glycerol-3-phosphate + CDP-1,2-diisotetradecanoylglycerol <-> CMP + Diisotetradecanoylphosphatidylglycerophosphate | cytosol | 2.7.8.5 | pgsA | -
rxn10267_c0: isotetradecanoyl-Phosphatidylglycerophosphate phosphohydrolase | Diisotetradecanoylphosphatidylglycerophosphate + H2O -> Diisotetradecanoylphosphatidylglycerol + Phosphate + H+ | cytosol | 3.1.3.27 | WP_021161867.1 | -
rxn08797_c0: Lysophospholipase L1 (2-acylglycerophosphotidate, n-C14:0) (periplasm) | H2O + 1-tetradecanoyl-sn-glycerol 3-phosphate <-> H+ + Glycerol-3-phosphate + Myristic acid | cytosol | 3.1.1.5 | WP_257785781.1 or WP_059860332.1 | -
rxn09108_c0: Phosphatidylglycerol synthase (n-C12:0) | Glycerol-3-phosphate + CDP-1,2-didodecanoylglycerol <-> CMP + Phosphatidylglycerophosphate didodecanoyl | cytosol | 2.7.8.5 | pgsA | -
rxn09101_c0: phosphatidylglycerol phosphate phosphatase (n-C14:0) | Phosphatidylglycerophosphate didodecanoyl + H2O -> Phosphatidylglycerol didodecanoyl + Phosphate + H+ | cytosol | 3.1.3.27 | WP_021161867.1 | -
rxn09112_c0: Phosphatidylglycerol synthase (n-C16:1) | Glycerol-3-phosphate + CDP-1,2-dihexadec-9-enoylglycerol <-> CMP + Phosphatidylglycerophosphate dihexadec-9-enoyl | cytosol | 2.7.8.5 | pgsA | -
rxn09105_c0: phosphatidylglycerol phosphate phosphatase (n-C16:1) | Phosphatidylglycerophosphate dihexadec-9-enoyl + H2O -> Phosphatidylglycerol dihexadec-9-enoyl + Phosphate + H+ | cytosol | 3.1.3.27 | WP_021161867.1 | -
rxn08839_c0: Lysophospholipase L2 (2-acylglycerophosphoethanolamine, n-C14:0) | 2-Acyl-sn-glycero-3-phosphoethanolamine tetradecanoyl + H2O <-> Myristic acid + H+ + Glycerophosphoethanolamine | cytosol | 3.1.1.5 | WP_257785781.1 or WP_059860332.1 | -
rxn08807_c0: Lysophospholipase L1 (2-acylglycerophosphoethanolamine, n-C16:1) (periplasm) | 1-Acyl-sn-glycero-3-phosphoethanolamine hexadec-9-enoyl + H2O <-> Glycerophosphoethanolamine + hexadecenoate + H+ | cytosol | 3.1.1.5 | WP_257785781.1 or WP_059860332.1 | -
rxn08838_c0: Lysophospholipase L2 (2-acylglycerophosphoethanolamine, n-C12:0) | 2-Acyl-sn-glycero-3-phosphoethanolamine dodecanoyl + H2O <-> H+ + Glycerophosphoethanolamine + ddca | cytosol | 3.1.1.5 | WP_257785781.1 or WP_059860332.1 | -
rxn08809_c0: Lysophospholipase L1 (2-acylglycerophosphoethanolamine, n-C18:1) (periplasm) | L-2-Lysophosphatidylethanolamine + H2O <-> H+ + Glycerophosphoethanolamine + octadecenoate | cytosol | 3.1.1.5 | WP_257785781.1 or WP_059860332.1 | -
rxn08844_c0: Lysophospholipase L2 (2-acylglycerophosphoethanolamine, n-C18:1) | 2-Acyl-sn-glycero-3-phosphoethanolamine octadec-11-enoyl + H2O <-> H+ + Glycerophosphoethanolamine + octadecenoate | cytosol | 3.1.1.5 | WP_257785781.1 or WP_059860332.1 | -